SRR9275248.asm1 (Gibbons-Lab/2021_microbiome_course_data): Membrane Lipid Metabolism
Organism: an organism or community that the file does not name
5 reactions and 3 genes.
The model file names no subsystems; reactions are grouped by the subsystem or pathway that their identifiers have in BiGG, VMH, KEGG or MetaCyc, so a group may be only a fragment of its pathway.

1. Acetyl-CoA C-acyltransferase (hexanoyl-CoA) (r), EC 2.3.1.9
   Acetyl-CoA + Hexanoyl-CoA (n-C6:0CoA) <=> 3-Oxooctanoyl-CoA + CoA  (cytosol)

2. Acetyl-CoA carboxylase, EC 6.4.1.2
   Acetyl-CoA + ATP + Bicarbonate => ADP + H+ + Malonyl CoA + Phosphate  (cytosol)
   Genes: k141_31_276 or k141_31_277 or (k141_31_276 and k141_31_277)

3. Malonyl-CoA-ACP transacylase, EC 2.3.1.-, 2.3.1.0, 2.3.1.39, 2.3.1.85, 2.3.1.86
   Acyl carrier protein + Malonyl CoA <=> CoA + Malonyl-[acyl-carrier protein]  (cytosol)
   Genes: k141_31_275

4. Acyl-CoA dehydrogenase (tetradecanoyl-CoA), EC 1.3.3.6, 1.3.8.7, 1.3.8.8, 1.3.8.9, 1.3.99.-, 1.3.99.3
   FAD + Tetradecanoyl-CoA (n-C14:0CoA) <=> FADH2 + Trans-Tetradec-2-enoyl-CoA  (cytosol)

5. 3-cis-2-trans-enoyl-CoA isomerase, EC 5.3.3.8
   Tetradecenoyl-CoA (n-C14:1CoA) <=> Trans-Tetradec-2-enoyl-CoA  (cytosol)

Genes: k141_31_276, k141_31_277, k141_31_275